B22L (wtscott31/megasphaera-mjr8396c-gem): photorespiration II
Organism: an organism or community that the file does not name
6 reactions and 6 genes.

- H2O + 2-Phosphoglycolate → Phosphate + Glycolate in the cytosol. 2-Phosphoglycolate phosphohydrolase (EC 3.1.3.18), encoded by NZ_CP007443_1_1474. KEGG R01334; MetaNetX MNXR102543.
- ATP + Glycerate → H+ + ADP + 2-Phospho-D-glycerate in the cytosol. ATP:(R)-glycerate 2-phosphotransferase (EC 2.7.1.165), encoded by NZ_CP007443_1_1356. KEGG R08572; MetaNetX MNXR100329.
- 2-Phospho-D-glycerate ⇌ 3-Phosphoglycerate in the cytosol. 2-Phospho-D-glycerate 2,3-phosphomutase (EC 5.4.2.11), encoded by NZ_CP007443_1_387. KEGG R01518; MetaNetX MNXR102547.
- H2O + Glycine + 5-10-Methylenetetrahydrofolate ⇌ L-Serine + Tetrahydrofolate in the cytosol. 5,10-Methylenetetrahydrofolate:glycine hydroxymethyltransferase (EC 2.1.2.1), encoded by NZ_CP007443_1_959. KEGG R00945; MetaNetX MNXR100142.
- L-Serine + H4MPT → H2O + Glycine + 5,10-Methylenetetrahydromethanopterin in the cytosol. 5,10-methylenetetrahydromethanopterin:glycine hydroxymethyltransferase (EC 2.1.2.1), encoded by NZ_CP007443_1_959. Closed in the default model.
- NAD + Glycine + Tetrahydrofolate → CO2 + NADH + NH3 + 5-10-Methylenetetrahydrofolate in the cytosol. glycine synthase (EC 1.8.1.4), encoded by NZ_CP007443_1_1011 or NZ_CP007443_1_1396. KEGG R01221; MetaNetX MNXR100330.

Genes: NZ_CP007443_1_959, NZ_CP007443_1_1011, NZ_CP007443_1_1396, NZ_CP007443_1_1474, NZ_CP007443_1_387, NZ_CP007443_1_1356